AGORA2 Bacteroides dorei ERR2230082: Propanoate metabolism
Organism: Bacteroides dorei ERR2230082
6 reactions and 12 genes.

1. Acetoacetyl Coenzyme A:Acetate Coa-Transferase, EC 6.2.1.16
   Acetoacetate + ATP + CoA => Acetoacetyl-CoA + AMP + Diphosphate  (cytosol)
   Genes: unknown gene and (ERR2230082.contigs.RAST.CDS.1279 or ERR2230082.contigs.RAST.CDS.1719 or ERR2230082.contigs.RAST.CDS.4391 or ERR2230082.contigs.RAST.CDS.553 or ERR2230082.contigs.RAST.CDS.1195 or ERR2230082.contigs.RAST.CDS.1906)
   Rhea 16120; KEGG R01357; MetaNetX MNXR95136

2. Methylmalonyl-CoA mutase, EC 5.4.99.2
   Succinyl-CoA <=> (R)-methylmalonyl-CoA(5-)  (cytosol)
   Genes: ERR2230082.contigs.RAST.CDS.2769
   MetaNetX MNXR3604

3. methylmalonyl-CoA epimerase, EC 5.1.99.1
   (R)-methylmalonyl-CoA(5-) <=> (S)-methylmalonyl-CoA(5-)  (cytosol)
   Genes: ERR2230082.contigs.RAST.CDS.3196
   MetaNetX MNXR83385

4. 2-Oxobutanoate formate lyase, EC 2.3.1.54
   2-Oxobutanoate + CoA => Formate + Propanoyl-CoA  (cytosol)
   Genes: ERR2230082.contigs.RAST.CDS.2340 or ERR2230082.contigs.RAST.CDS.589
   MetaNetX MNXR3938

5. Phosphate acetyltransferase, EC 2.3.1.8
   phosphate + Propanoyl-CoA => CoA + Propanoyl phosphate  (cytosol)
   Genes: ERR2230082.contigs.RAST.CDS.1095
   MetaNetX MNXR4501

6. Propionate kinase, EC 2.7.2.1
   ADP + Propanoyl phosphate <=> ATP + Propionate  (cytosol)
   Genes: ERR2230082.contigs.RAST.CDS.1094
   MetaNetX MNXR4375

Genes: ERR2230082.contigs.RAST.CDS.1279, ERR2230082.contigs.RAST.CDS.1719, ERR2230082.contigs.RAST.CDS.4391, ERR2230082.contigs.RAST.CDS.553, ERR2230082.contigs.RAST.CDS.1195, ERR2230082.contigs.RAST.CDS.1906, ERR2230082.contigs.RAST.CDS.3196, ERR2230082.contigs.RAST.CDS.2769, ERR2230082.contigs.RAST.CDS.2340, ERR2230082.contigs.RAST.CDS.589, ERR2230082.contigs.RAST.CDS.1094, ERR2230082.contigs.RAST.CDS.1095